Pathway: Mycolic acid biosynthesis - Streptomyces sp. Go40/10
KEGG pathway stgo00074
Organism: Streptomyces sp. Go40/10 (Prokaryotes > Bacteria > Actinomycetota > Streptomyces)
Derived from the reference map by orthology, which does not show that the pathway is active here.
Only part of this genome's gene assignments is listed here.
Class: Metabolism > Lipid metabolism

Mycolic acids are alpha-alkyl, beta-hydroxy long-chain fatty acids, which are essential components of the cell walls of mycobacteria and related bacteria such as Nocardia and Rhodococcus. The structures of mycolic acids are composed of a meromycolic chain and an alpha-branch. Functional groups and carbon chain lengths vary depending on the genus, species and strain levels of bacteria. Corynebacteria also synthesize mycolic acids, called corynomycolic acids, which are shorter and less modified than mycobacterial mycolic acids. In mycobacteria, the biosynthetic pathway starts with de novo synthesis and elongation of fatty acids by FAS I and FAS II, respectively. FAS II products undergo further elongation, desaturation and modification to produce meromycolic acids, while carboxylation of very-long-chain acyl-CoA further elongated by FAS I yields carboxyacyl-CoA (alpha-branch). Mycolic beta-ketoester formed by condensation of the activated meromycolic chain and the carboxylated acyl chain, upon reduction, leads to the mature mycolate, TMM (trehalose monomycolate). Mycolyltransferase (Ag85) then catalyzes the transfer of a mycolate from TMM to the cell wall arabinogalactan and to other TMMs to form mAGP and TDM (trehalose dimycolate), respectively.

## Reactions
Acetyl-CoA => Malonyl-CoA. ATP + Acetyl-CoA + HCO3- <=> ADP + Orthophosphate + Malonyl-CoA (R00742, EC 6.4.1.2). Catalysed by acetyl-CoA/propionyl-CoA/long-chain acyl-CoA carboxylase, biotin carboxylase, biotin carboxyl carrier protein: KBP30_16430, KBP30_30385.
Long-chain trans-2-enoyl-[acyl-carrier protein] => Long-chain acyl-[acyl-carrier protein]. Long-chain acyl-[acyl-carrier protein] + NAD+ <=> Long-chain trans-2-enoyl-[acyl-carrier protein] + NADH + H+ (R13261, EC 1.3.1.118). Catalysed by meromycolic acid enoyl-[acyl-carrier protein] reductase: fabI (KBP30_31025).
Very-long-chain trans-2-enoyl-[acyl-carrier protein] => Very-long-chain acyl-[acyl-carrier protein]. Very-long-chain acyl-[acyl-carrier protein] + NAD+ <=> Very-long-chain trans-2-enoyl-[acyl-carrier protein] + NADH + H+ (R13265, EC 1.3.1.118). Catalysed by meromycolic acid enoyl-[acyl-carrier protein] reductase: fabI.
Ultra-long-chain mono-unsaturated trans-2-enoyl-[acyl-carrier protein] => Ultra-long-chain mono-unsaturated acyl-[acyl-carrier protein]. Ultra-long-chain mono-unsaturated acyl-[acyl-carrier protein] + NAD+ <=> Ultra-long-chain mono-unsaturated trans-2-enoyl-[acyl-carrier protein] + NADH + H+ (R13269, EC 1.3.1.118). Catalysed by meromycolic acid enoyl-[acyl-carrier protein] reductase: fabI.
Ultra-long-chain di-unsaturated trans-2-enoyl-[acyl-carrier protein] => Ultra-long-chain di-unsaturated acyl-[acyl-carrier protein]. Ultra-long-chain di-unsaturated acyl-[acyl-carrier protein] + NAD+ <=> Ultra-long-chain di-unsaturated trans-2-enoyl-[acyl-carrier protein] + NADH + H+ (R13273, EC 1.3.1.118). Catalysed by meromycolic acid enoyl-[acyl-carrier protein] reductase: fabI.
Very-long-chain acyl-CoA => Very-long-chain alpha-carboxyacyl-CoA. ATP + Very-long-chain acyl-CoA + HCO3- <=> ADP + Orthophosphate + Very-long-chain alpha-carboxyacyl-CoA (R13256, EC 6.4.1.-). Catalysed by acetyl-CoA/propionyl-CoA/long-chain acyl-CoA carboxylase, biotin carboxylase, biotin carboxyl carrier protein: KBP30_16430, KBP30_30385; propionyl-CoA/long-chain acyl-CoA carboxylase carboxyl transferase subunit: KBP30_16410; acyl-CoA carboxylase epsilon subunit: KBP30_16415.
Apo-[acyl-carrier protein] => Acyl-carrier protein. CoA + Apo-[acyl-carrier protein] <=> Adenosine 3',5'-bisphosphate + Acyl-carrier protein (R01625, EC 2.7.8.7). Catalysed by holo-[acyl-carrier protein] synthase: KBP30_09290; enterobactin synthetase component D / holo-[acyl-carrier protein] synthase: KBP30_38715.
